One subsystem of phaeogem Ectocarpus sp3 FEMALE, a genome-scale metabolic model of Ectocarpus: 3 reactions and 7 genes.

- ATP + acetate ⇌ ADP + acetyl phosphate in the cytosol. ATP:acetate phosphotransferase, encoded by Ecto_sp3_F_contig974_17808_1.
- phosphate + acetyl-CoA ⇌ acetyl phosphate + CoA in the cytosol. Acetyl-CoA:orthophosphate acetyltransferase, encoded by (Ecto_sp3_F_contig5358_13031_1) or (Ecto_sp3_F_contig7810_15961_1).
- ethanol + NAD+ ⇌ NADH + H+ + acetaldehyde in the cytosol. alcohol dehydrogenase (NAD+), encoded by (Ecto_sp3_F_contig7605_15769_1 and Ecto_sp3_F_contig3896_10600_1) or (Ecto_sp3_F_contig3896_10600_1) or (Ecto_sp3_F_contig3514_9924_1) or (Ecto_sp3_F_contig6221_14252_1) or (Ecto_sp3_F_contig7605_15769_1).

Subsystem: acetylene degradation